# Nucleotide metabolism - Leuconostoc suionicum
KEGG pathway lsu01232
Organism: Leuconostoc suionicum (Prokaryotes > Bacteria > Bacilli > Leuconostoc)
Derived from the reference map by orthology, which does not show that the pathway is active here.
Class: Pathway map

Deoxyribonucleotide biosynthesis, ADP/GDP/CDP/UDP => dATP/dGTP/dCTP/dUTP (module M00053, complete in this genome):
Step 1: ADP => dADP. dADP + Thioredoxin disulfide + H2O <=> Thioredoxin + ADP (R02017, EC 1.17.4.1). Catalysed by ribonucleoside-diphosphate reductase alpha chain: A6B45_01155; ribonucleoside-diphosphate reductase beta chain: A6B45_01165.
Step 2: dADP <=> dATP. ATP + dADP <=> ADP + dATP (R01137, EC 2.7.4.6). Catalysed by nucleoside-diphosphate kinase: A6B45_07480.
Step 3: New starting compound: GDP => dGDP. dGDP + Thioredoxin disulfide + H2O <=> GDP + Thioredoxin (R02019, EC 1.17.4.1). Catalysed by ribonucleoside-diphosphate reductase alpha chain: A6B45_01155; ribonucleoside-diphosphate reductase beta chain: A6B45_01165.
Step 4: dGDP <=> dGTP. ATP + dGDP <=> ADP + dGTP (R01857, EC 2.7.4.6). Catalysed by nucleoside-diphosphate kinase: A6B45_07480.
Step 5: New starting compound: CDP => dCDP. dCDP + Thioredoxin disulfide + H2O <=> Thioredoxin + CDP (R02024, EC 1.17.4.1). Catalysed by ribonucleoside-diphosphate reductase alpha chain: A6B45_01155; ribonucleoside-diphosphate reductase beta chain: A6B45_01165.
Step 6: dCDP <=> dCTP. ATP + dCDP <=> ADP + dCTP (R02326, EC 2.7.4.6). Catalysed by nucleoside-diphosphate kinase: A6B45_07480.
Step 7: New starting compound: UDP <=> dUDP. dUDP + Thioredoxin disulfide + H2O <=> Thioredoxin + UDP (R02018, EC 1.17.4.1). Catalysed by ribonucleoside-diphosphate reductase alpha chain: A6B45_01155; ribonucleoside-diphosphate reductase beta chain: A6B45_01165.
Step 8: dUDP <=> dUTP. ATP + dUDP <=> ADP + dUTP (R02331, EC 2.7.4.6). Catalysed by nucleoside-diphosphate kinase: A6B45_07480.

Pyrimidine deoxyribonucleotide biosynthesis, UDP => dTTP (module M00938, complete in this genome):
Step 1: UDP <=> dUDP. Reaction R02018 (A6B45_01155, A6B45_01165), as in step 7 of module M00053.
Step 2: dUDP <=> dUTP. Reaction R02331 (A6B45_07480), as in step 8 of module M00053.
Step 3: dUTP => dUMP. dUTP + H2O <=> dUMP + Diphosphate (R02100, EC 3.6.1.23). Catalysed by dUTP diphosphatase: A6B45_00670.
Step 4: dUMP => dTMP. dUMP + 5,10-Methylenetetrahydrofolate <=> Dihydrofolate + dTMP (R02101, EC 2.1.1.45). Catalysed by thymidylate synthase: A6B45_02215.
Step 5: dTMP => dTDP. ATP + dTMP <=> ADP + dTDP (R02094, EC 2.7.4.9). Catalysed by dTMP kinase: A6B45_01285.
Step 6: dTDP <=> dTTP. ATP + dTDP <=> ADP + dTTP (R02093, EC 2.7.4.6). Catalysed by nucleoside-diphosphate kinase: A6B45_07480.

Guanine ribonucleotide biosynthesis, IMP => GDP,GTP (module M00050, complete in this genome):
Step 1: IMP => Xanthosine 5'-phosphate. IMP + NAD+ + H2O <=> Xanthosine 5'-phosphate + NADH + H+ (R01130, EC 1.1.1.205). Catalysed by IMP dehydrogenase: A6B45_03125, A6B45_03130.
Step 2: Xanthosine 5'-phosphate => GMP. ATP + Xanthosine 5'-phosphate + Ammonia <=> AMP + Diphosphate + GMP (R01230, EC 6.3.5.2). Catalysed by GMP synthase (glutamine-hydrolysing): A6B45_03135. Alternatively: ATP + Xanthosine 5'-phosphate + L-Glutamine + H2O <=> AMP + Diphosphate + GMP + L-Glutamate (R01231, EC 6.3.5.2). Catalysed by GMP synthase (glutamine-hydrolysing): A6B45_03135.
Step 3: GMP <=> GDP. ATP + GMP <=> ADP + GDP (R00332, EC 2.7.4.8). Catalysed by guanylate kinase: A6B45_08180, A6B45_08830.
Step 4: GDP <=> GTP. ATP + GDP <=> ADP + GTP (R00330, EC 2.7.4.6). Catalysed by nucleoside-diphosphate kinase: A6B45_07480.

Pyrimidine ribonucleotide biosynthesis, UMP => UDP/UTP,CDP/CTP (module M00052, complete in this genome):
Step 1: UMP <=> UDP. ATP + UMP <=> ADP + UDP (R00158, EC 2.7.4.22). Catalysed by uridylate kinase: pyrH (A6B45_05705).
Step 2: UDP <=> UTP. ATP + UDP <=> ADP + UTP (R00156, EC 2.7.4.6). Catalysed by nucleoside-diphosphate kinase: A6B45_07480.
Step 3: UTP => CTP. ATP + UTP + Ammonia <=> ADP + Orthophosphate + CTP (R00571, EC 6.3.4.2). Catalysed by CTP synthase: A6B45_02510. Alternatively: ATP + UTP + L-Glutamine + H2O <=> ADP + Orthophosphate + CTP + L-Glutamate (R00573, EC 6.3.4.2). Catalysed by CTP synthase: A6B45_02510.
Step 4: CTP <=> CDP. ATP + CDP <=> ADP + CTP (R00570, EC 2.7.4.6). Catalysed by nucleoside-diphosphate kinase: A6B45_07480.

Adenine ribonucleotide biosynthesis, IMP => ADP,ATP (module M00049, complete in this genome):
Step 1: IMP => N6-(1,2-Dicarboxyethyl)-AMP. GTP + IMP + L-Aspartate <=> GDP + Orthophosphate + N6-(1,2-Dicarboxyethyl)-AMP (R01135, EC 6.3.4.4). Catalysed by adenylosuccinate synthase: A6B45_06885.
Step 2: N6-(1,2-Dicarboxyethyl)-AMP => AMP. N6-(1,2-Dicarboxyethyl)-AMP <=> Fumarate + AMP (R01083, EC 4.3.2.2). Catalysed by adenylosuccinate lyase: A6B45_06550.
Step 3: AMP <=> ADP. ATP + AMP <=> 2 ADP (R00127, EC 2.7.4.3). Catalysed by adenylate kinase: A6B45_00965.
Step 4: ADP <=> ATP. ATP + NDP <=> ADP + Nucleoside triphosphate (R00331, EC 2.7.4.6). Catalysed by nucleoside-diphosphate kinase: A6B45_07480.

Further reactions:
* IMP => Inosine. IMP + H2O <=> Inosine + Orthophosphate (R01126, EC 3.1.3.5). Catalysed by 5'-nucleotidase: A6B45_09485.
* AMP => Adenosine. AMP + H2O <=> Adenosine + Orthophosphate (R00183, EC 3.1.3.5). Catalysed by 5'-nucleotidase: A6B45_09485.
* GMP => Guanosine. GMP + H2O <=> Guanosine + Orthophosphate (R01227, EC 3.1.3.5). Catalysed by 5'-nucleotidase: A6B45_09485.
* Adenine <=> AMP. AMP + Diphosphate <=> Adenine + 5-Phospho-alpha-D-ribose 1-diphosphate (R00190, EC 2.4.2.7). Catalysed by adenine phosphoribosyltransferase: A6B45_06950.
* Adenine => Hypoxanthine. Adenine + H2O <=> Hypoxanthine + Ammonia (R01244, EC 3.5.4.2). Catalysed by adenine deaminase: A6B45_03305.
* Hypoxanthine => IMP. IMP + Diphosphate <=> Hypoxanthine + 5-Phospho-alpha-D-ribose 1-diphosphate (R01132, EC 2.4.2.8). Catalysed by hypoxanthine phosphoribosyltransferase: A6B45_01950, A6B45_06545.
* dGMP => Deoxyguanosine. dGMP + H2O <=> Deoxyguanosine + Orthophosphate (R01968, EC 3.1.3.5). Catalysed by 5'-nucleotidase: A6B45_09485.
* Guanine => GMP. GMP + Diphosphate <=> Guanine + 5-Phospho-alpha-D-ribose 1-diphosphate (R01229, EC 2.4.2.22, 2.4.2.8). Catalysed by hypoxanthine phosphoribosyltransferase: A6B45_01950, A6B45_06545; xanthine phosphoribosyltransferase: A6B45_09970.
* dGMP <=> dGDP. ATP + dGMP <=> ADP + dGDP (R02090, EC 2.7.4.8). Catalysed by guanylate kinase: A6B45_08180, A6B45_08830.
* Uracil => UMP. UMP + Diphosphate <=> Uracil + 5-Phospho-alpha-D-ribose 1-diphosphate (R00966, EC 2.4.2.9). Catalysed by uracil phosphoribosyltransferase: A6B45_06805; pyrimidine operon attenuation protein / uracil phosphoribosyltransferase: A6B45_06460.
* UMP => Uridine. UMP + H2O <=> Uridine + Orthophosphate (R00963, EC 3.1.3.5). Catalysed by 5'-nucleotidase: A6B45_09485.
* CMP => Cytidine. CMP + H2O <=> Cytidine + Orthophosphate (R00511, EC 3.1.3.5). Catalysed by 5'-nucleotidase: A6B45_09485.
* CMP <=> CDP. ATP + CMP <=> ADP + CDP (R00512, EC 2.7.4.25). Catalysed by CMP/dCMP kinase: A6B45_06055.
* Cytidine => Uridine. Cytidine + H2O <=> Uridine + Ammonia (R01878, EC 3.5.4.5). Catalysed by cytidine deaminase: A6B45_02140.
* dCMP => dUMP. dCMP + H2O <=> dUMP + Ammonia (R01663, EC 3.5.4.12). Catalysed by dCMP deaminase: A6B45_02220.
* dUMP => dUDP. ATP + dUMP <=> ADP + dUDP (R02098, EC 2.7.4.9). Catalysed by dTMP kinase: A6B45_01285.
* dUMP => Deoxyuridine. dUMP + H2O <=> Deoxyuridine + Orthophosphate (R02102, EC 3.1.3.5). Catalysed by 5'-nucleotidase: A6B45_09485.
* Deoxyuridine => dUMP. ATP + Deoxyuridine <=> ADP + dUMP (R02099, EC 2.7.1.21). Catalysed by thymidine kinase: A6B45_08545.
* dCMP => Deoxycytidine. dCMP + H2O <=> Deoxycytidine + Orthophosphate (R01664, EC 3.1.3.5). Catalysed by 5'-nucleotidase: A6B45_09485.
* dCMP <=> dCDP. ATP + dCMP <=> ADP + dCDP (R01665, EC 2.7.4.25). Catalysed by CMP/dCMP kinase: A6B45_06055.
* Deoxycytidine => Deoxyuridine. Deoxycytidine + H2O <=> Deoxyuridine + Ammonia (R02485, EC 3.5.4.5). Catalysed by cytidine deaminase: A6B45_02140.
* dTMP => Thymidine. dTMP + H2O <=> Thymidine + Orthophosphate (R01569, EC 3.1.3.5). Catalysed by 5'-nucleotidase: A6B45_09485.
* Thymidine => dTMP. ATP + Thymidine <=> ADP + dTMP (R01567, EC 2.7.1.21). Catalysed by thymidine kinase: A6B45_08545.
* Xanthine => Xanthosine 5'-phosphate. Xanthosine 5'-phosphate + Diphosphate <=> Xanthine + 5-Phospho-alpha-D-ribose 1-diphosphate (R02142, EC 2.4.2.22, 2.4.2.8). Catalysed by hypoxanthine phosphoribosyltransferase: A6B45_01950, A6B45_06545; xanthine phosphoribosyltransferase: A6B45_09970.
* Xanthosine 5'-phosphate => Xanthosine. Xanthosine 5'-phosphate + H2O <=> Xanthosine + Orthophosphate (R02719, EC 3.1.3.5). Catalysed by 5'-nucleotidase: A6B45_09485.
* ATP => dATP. ATP + Formate <=> dATP + CO2 + H2O (R11634, EC 1.1.98.6). Catalysed by ribonucleoside-triphosphate reductase (formate): A6B45_07310.
* GTP => dGTP. GTP + Formate <=> dGTP + CO2 + H2O (R11633, EC 1.1.98.6). Catalysed by ribonucleoside-triphosphate reductase (formate): A6B45_07310.
* UTP => dUTP. UTP + Formate <=> dUTP + CO2 + H2O (R11635, EC 1.1.98.6). Catalysed by ribonucleoside-triphosphate reductase (formate): A6B45_07310.
* CTP => dCTP. CTP + Formate <=> dCTP + CO2 + H2O (R11636, EC 1.1.98.6). Catalysed by ribonucleoside-triphosphate reductase (formate): A6B45_07310.
* XTP => Xanthosine 5'-phosphate. XTP + H2O <=> Xanthosine 5'-phosphate + Diphosphate (R02720, EC 3.6.1.66). Catalysed by XTP/dITP diphosphohydrolase: A6B45_02955, A6B45_08560.
* dIDP <=> dITP. ATP + dIDP <=> ADP + dITP (R03530, EC 2.7.4.6). Catalysed by nucleoside-diphosphate kinase: A6B45_07480.
* dITP => 2'-Deoxyinosine 5'-phosphate. dITP + H2O <=> 2'-Deoxyinosine 5'-phosphate + Diphosphate (R03531, EC 3.6.1.66). Catalysed by XTP/dITP diphosphohydrolase: A6B45_02955, A6B45_08560.
* 2'-Deoxyinosine 5'-phosphate => Deoxyinosine. 2'-Deoxyinosine 5'-phosphate + H2O <=> Deoxyinosine + Orthophosphate (R12958, EC 3.1.3.5). Catalysed by 5'-nucleotidase: A6B45_09485.
* IDP <=> ITP. ATP + IDP <=> ADP + ITP (R00722, EC 2.7.4.6). Catalysed by nucleoside-diphosphate kinase: A6B45_07480.
* dAMP <=> dADP. ATP + dAMP <=> ADP + dADP (R01547, EC 2.7.4.3). Catalysed by adenylate kinase: A6B45_00965.
* dAMP => Deoxyadenosine. dAMP + H2O <=> Deoxyadenosine + Orthophosphate (R02088, EC 3.1.3.5). Catalysed by 5'-nucleotidase: A6B45_09485.

Modules complete in this genome:
* Adenine ribonucleotide biosynthesis, IMP => ADP,ATP (M00049)
* Guanine ribonucleotide biosynthesis, IMP => GDP,GTP (M00050)
* Pyrimidine ribonucleotide biosynthesis, UMP => UDP/UTP,CDP/CTP (M00052)
* Deoxyribonucleotide biosynthesis, ADP/GDP/CDP/UDP => dATP/dGTP/dCTP/dUTP (M00053)
* Pyrimidine deoxyribonucleotide biosynthesis, UDP => dTTP (M00938)
